GCA_051201525.1 (dienerlab/2026_strain_course): methylaspartate cycle
Organism: an organism or community that the file does not name
16 reactions and 3 genes.

1. L-Glutamate:NAD+ oxidoreductase (deaminating), EC 1.4.1.3
   H2O + L-Glutamate + NAD <-> H+ + 2-Oxoglutarate + NH3 + NADH  (cytosol)
   Genes: CP170812_1_1509

2. citrate hydroxymutase, EC 4.2.1.3
   Citrate <-> Isocitrate  (cytosol)
   Genes: CP170812_1_2654

3. isocitrate hydro-lyase (cis-aconitate-forming), EC 4.2.1.3
   Isocitrate <-> H2O + cis-Aconitate  (cytosol)
   Genes: CP170812_1_2654

4. citrate hydro-lyase (cis-aconitate-forming), EC 4.2.1.3
   Citrate <-> H2O + cis-Aconitate  (cytosol)
   Genes: CP170812_1_2654

5. isocitrate hydro-lyase (cis-aconitate-forming), EC 4.2.1.3
   D-threo-Isocitric acid <-> H2O + cis-Aconitate  (cytosol)
   Genes: CP170812_1_2654

6. isocitrate hydro-lyase (cis-aconitate-forming), EC 4.2.1.3
   D-erythro-Isocitric acid <-> H2O + cis-Aconitate  (cytosol)
   Genes: CP170812_1_2654

7. citrate hydroxymutase, EC 4.2.1.3
   Citrate <-> D-threo-Isocitric acid  (cytosol)
   Genes: CP170812_1_2654

8. citrate hydroxymutase, EC 4.2.1.3
   Citrate <-> D-erythro-Isocitric acid  (cytosol)
   Genes: CP170812_1_2654

9. succinyl-CoA:mesaconate CoA-transferase, EC 2.8.3.26
   H+ + Succinyl-CoA + Mesaconate -> Succinate + Mesaconyl-CoA  (cytosol)
   Genes: CP170812_1_573

10. fumarate reductase complex (i.e. FRD, involved in anaerobic respiration, repressed in aerobic respiration), EC 1.3.5.1
   Succinate + Ubiquinone-8 -> Fumarate + Ubiquinol-8  (cytosol)

11. fumarate reductase, EC 1.3.5.1
   Fumarate + Menaquinol 8 -> Succinate + Menaquinone 8  (cytosol)

12. Succinic dehydrogenase, EC 1.3.5.1
   Succinate + Ubiquinone-6 -> Fumarate + Ubiquinol-6  (cytosol)

13. fumarate reductase, EC 1.3.5.1
   Fumarate + 2-Demethylmenaquinol 8 -> Succinate + 2-Demethylmenaquinone 8  (cytosol)

14. succinate dehydrogenase (menaquinol 7:0 proton), EC 1.3.5.1
   Fumarate [cytosol] + mql7 [extracellular space] <-> Succinate [cytosol] + Menaquinone 7 [extracellular space]

15. fumarate reductase, EC 1.3.5.1
   Fumarate + Menaquinol6 -> Succinate + Menaquinone6  (cytosol)

16. succinate dehydrogenase (methylmenaquinol 7: 0proton), EC 1.3.5.1
   Fumarate [cytosol] + methymenaquinol 7 [extracellular space] -> Succinate [cytosol] + methylmenaquinone 7 [extracellular space]

Genes: CP170812_1_1509, CP170812_1_2654, CP170812_1_573